A KEGG organism pathway
Organism: Streptomyces venezuelae (Prokaryotes > Bacteria > Actinomycetota > Streptomyces)
Projected from a reference pathway through KEGG orthologs, so not all of it need apply to this organism.

[Reaction sequence 1]
1) Nitrate => Nitrite. Nitrite + Acceptor + H2O <=> Nitrate + Reduced acceptor (R00798, EC 1.7.99.-). Catalysed by assimilatory nitrate reductase electron transfer subunit: SVEN_2276; assimilatory nitrate reductase catalytic subunit: SVEN_2262, SVEN_3040.
2) Nitrite => Ammonia. Ammonia + 3 NAD+ + 2 H2O <=> Nitrite + 3 NADH + 3 H+ (R00787, EC 1.7.1.15). Catalysed by nitrite reductase (NADH) large subunit: SVEN_2277, SVEN_3045; nitrite reductase (NADH) small subunit: SVEN_2278.

The pathway described above: Nitrogen cycle - Streptomyces venezuelae
KEGG pathway sve01310
Class: Pathway map
